Citrate cycle (TCA cycle) in Helicobacter pylori 26695
Subsystem of KBase model GCF_000008525.1, a genome-scale metabolic model of Helicobacter pylori 26695. It holds 7 reactions and 4 genes.
The model file names no subsystems; reactions are grouped by the subsystem or pathway that their identifiers have in BiGG, VMH, KEGG or MetaCyc, so a group may be only a fragment of its pathway.

- L-Malate <-> H2O + Fumarate in the cytosol. (S)-malate hydro-lyase (fumarate-forming) (EC 4.2.1.2), encoded by HP1325. KEGG R01082.
- NADP + Isocitrate <-> NADPH + H+ + Oxalosuccinate in the cytosol. Isocitrate:NADP+ oxidoreductase (decarboxylating) (EC 1.1.1.42), encoded by HP0027. KEGG R01899.
- H+ + Oxalosuccinate -> CO2 + 2-Oxoglutarate in the cytosol. oxalosuccinate carboxy-lyase (2-oxoglutarate-forming) (EC 1.1.1.42, 4.1.1.-), encoded by HP0027. KEGG R00268.
- Isocitrate <-> H2O + cis-Aconitate in the cytosol. isocitrate hydro-lyase (cis-aconitate-forming) (EC 4.2.1.3), encoded by HP0779. KEGG R01900.
- Citrate <-> H2O + cis-Aconitate in the cytosol. citrate hydro-lyase (cis-aconitate-forming) (EC 4.2.1.3, 4.2.1.4), encoded by HP0779. KEGG R01325.
- ATP + Pyruvate + H2CO3 -> ADP + Phosphate + Oxaloacetate + H+ in the cytosol. Pyruvate:carbon-dioxide ligase (ADP-forming) (EC 6.4.1.1), no gene assigned. KEGG R00344.
- H2O + Acetyl-CoA + Oxaloacetate -> CoA + H+ + Citrate in the cytosol. acetyl-CoA:oxaloacetate C-acetyltransferase (thioester-hydrolysing) (EC 2.3.3.1, 2.3.3.16, 2.3.3.3), encoded by HP0026. KEGG R00351.

Genes: HP0027, HP1325, HP0779, HP0026